(R)-cysteate degradation in Bifidobacterium adolescentis
Subsystem of protein (wtscott31/megasphaera-mjr8396c-gem), a genome-scale metabolic model of Bifidobacterium adolescentis. It holds 7 reactions and 2 genes.

1. L-Aspartate:2-oxoglutarate aminotransferase, EC 2.6.1.1, 2.6.1.57, 2.6.1.27
   2-Oxoglutarate + L-Aspartate <=> L-Glutamate + Oxaloacetate  (cytosol)
   Genes: WP_038443973.1 or WP_173401851.1

2. L-Phenylalanine:2-oxoglutarate aminotransferase, EC 2.6.1.1, 2.6.1.57, 2.6.1.27
   2-Oxoglutarate + L-Phenylalanine <=> L-Glutamate + Phenylpyruvate  (cytosol)
   Genes: WP_038443973.1 or WP_173401851.1

3. L-Tyrosine:2-oxoglutarate aminotransferase, EC 2.6.1.1, 2.6.1.57, 2.6.1.27
   2-Oxoglutarate + L-Tyrosine <=> L-Glutamate + p-hydroxyphenylpyruvate  (cytosol)
   Genes: WP_038443973.1 or WP_173401851.1

4. L-Cysteine:2-oxoglutarate aminotransferase, EC 2.6.1.1, 2.6.1.57, 2.6.1.27
   2-Oxoglutarate + L-Cysteine <=> L-Glutamate + Mercaptopyruvate  (cytosol)
   Genes: WP_038443973.1 or WP_173401851.1

5. L-Cysteate:2-oxoglutarate aminotransferase, EC 2.6.1.1, 2.6.1.57, 2.6.1.27
   2-Oxoglutarate + L-Cysteate <=> L-Glutamate + 3-Sulfopyruvate  (cytosol)
   Genes: WP_038443973.1 or WP_173401851.1

6. 3-Sulfino-L-alanine:2-oxoglutarate aminotransferase, EC 2.6.1.1, 2.6.1.57, 2.6.1.27
   2-Oxoglutarate + 3-Sulfinoalanine <=> L-Glutamate + 3-Sulfinopyruvate  (cytosol)
   Genes: WP_038443973.1 or WP_173401851.1

7. L-erythro-4-Hydroxyglutamate:2-oxoglutarate aminotransferase, EC 2.6.1.1, 2.6.1.57, 2.6.1.27
   2-Oxoglutarate + (2S,4R)-2-amino-4-hydroxypentanedioate <=> L-Glutamate + (2R)-2-hydroxy-4-oxopentanedioate  (cytosol)
   Genes: WP_038443973.1 or WP_173401851.1